AGORA2 Enterococcus faecalis TX1302: Vitamin B6 metabolism
Organism: Enterococcus faecalis TX1302
3 reactions and 3 genes.

reaction | equation | compartment | EC | gene rule | PMID
4HTHRS: 4-Hydroxy-L-threonine synthase | H2O + O-Phospho-4-hydroxy-L-threonine -> 4-Hydroxy-L-threonine + phosphate | cytosol | 4.2.3.1 | HMPREF9516_RS10615 | -
E4PD: Erythrose 4-phosphate dehydrogenase | D-Erythrose 4-phosphate + H2O + NAD+ <-> 4-Phospho-D-erythronate + 2 H+ + NADH | cytosol | 1.2.1.72 | HMPREF9516_RS14310 or HMPREF9516_RS16400 | -
PYDXK: Pyridoxal Kinase | ATP + Pyridoxal -> ADP + H+ + Pyridoxal 5-phosphate | cytosol | 2.7.1.35 | - | -

Genes: HMPREF9516_RS10615, HMPREF9516_RS14310, HMPREF9516_RS16400